One subsystem of Stanieria-Cyanosphaera (paromita98/RECONSTRUCTION-OF-GENOME-SCALE-METABOLIC-MODEL), a genome-scale metabolic model of Stanieria cyanosphaera: 9 reactions and 1 gene.

1. Pyridoxine:NADP+ 4-oxidoreductase, EC 1.1.1.65
   NADP + Pyridoxol ⇌ H+ + NADPH + Pyridoxal  (cytosol)

2. ATP:pyridoxal 5'-phosphotransferase, EC 2.7.1.35
   ATP + Pyridoxal → H+ + ADP + Pyridoxal phosphate  (cytosol)

3. pyridoxine 5'-phosphate oxidase (anaerboic, EC 1.4.3.5
   NAD + Pyridoxine phosphate ⇌ H+ + NADH + Pyridoxal phosphate  (cytosol)
   Genes: NC_019748_1_901954_901328

4. Pyridoxamine:oxygen oxidoreductase (deaminating), EC 1.4.3.5
   H2O + O2 + PM → H2O2 + NH3 + Pyridoxal  (cytosol)
   Genes: NC_019748_1_901954_901328

5. Pyridoxine:oxygen oxidoreductase (deaminating), EC 1.4.3.5
   O2 + Pyridoxol → H2O2 + Pyridoxal  (cytosol)
   Genes: NC_019748_1_901954_901328

6. ATP:pyridoxine 5'-phosphotransferase, EC 2.7.1.35
   ATP + Pyridoxol → H+ + ADP + Pyridoxine phosphate  (cytosol)

7. Pyridoxine 5-phosphate:oxygen oxidoreductase (deaminating), EC 1.4.3.5
   O2 + Pyridoxine phosphate → H2O2 + Pyridoxal phosphate  (cytosol)
   Genes: NC_019748_1_901954_901328

8. ATP:pyridoxal 5'-phosphotransferase, EC 2.7.1.35
   ATP + PM → H+ + ADP + Pyridoxamine phosphate  (cytosol)

9. Pyridoxamine-5'-phosphate:oxygen oxidoreductase (deaminating), EC 1.4.3.5
   H2O + O2 + Pyridoxamine phosphate → H2O2 + NH3 + Pyridoxal phosphate  (cytosol)
   Genes: NC_019748_1_901954_901328

Subsystem: pyridoxal 5'-phosphate salvage II (plants)